Pathway: Sulfur relay system - Aeromonas hydrophila YL17
KEGG pathway ahd04122
Organism: Aeromonas hydrophila YL17 (Prokaryotes > Bacteria > other Gammaproteobacteria > Aeromonas)
The steps and any description are KEGG's general ones. This genome's genes are matched to them by orthology.
Class: Genetic Information Processing > Folding, sorting and degradation

Ubiquitin and ubiquitin-like proteins (Ubls) are signalling messengers that control many cellular functions, such as cell proliferation, apoptosis, and DNA repair. It is suggested that Ub-protein modification evolved from prokaryotic sulfurtransfer systems. Molybdenum cofactor (Moco) and thiamin are sulfur-containing cofactors whose biosynthesis includes a key sulfur transfer step that uses unique sulfur carrier proteins, MoaD and ThiS. Ubiquitin, MoaD, and ThiS are all structurally related proteins whose C-termini are activated through adenylation by homologous E1-like enzymes. s2T biosynthesis may share similar chemistry with Moco and thiamin synthesis. In Saccharomyces cerevisiae, Urm1 and Uba4 function as part of a ubl protein conjugation system, though they have sequence homology to bacterial sulfur-transfer enzymes and the ability to function in sulfur transfer.

Interactions and regulation (reference wiring, genes placed by orthology):
Key: -> activation, -| inhibition, => induced expression, =| repressed expression, --- binding, -+- dissociation, ..> indirect effect, -/- lost interaction, ... state change.
AI20_10315 [iscS] -> AI20_18840 [tusA]/AI20_10715 [tusA]
AI20_18840 [tusA]/AI20_10715 [tusA] -> AI20_20920 [tusD]
AI20_20920 [tusD] -> AI20_20925 [tusC]; AI20_06075 [tusE]
AI20_06075 [tusE] -> mnmA (binding/association)
AI20_11200 [moaD] --- AI20_11170 [moeB]
AI20_11200 [moaD] -> AI20_11195 [MOCS2B]
AI20_01975 [ynjE] is linked to AI20_10315 [iscS] (relation type not given)
AI20_10315 [iscS] -> AI20_11170 [moeB]
AI20_20930 [tusB] -> AI20_20925 [tusC]
AI20_10315 [iscS] -> AI20_10565 [thiI]
AI20_10565 [thiI] --- AI20_17180 [thiF]
AI20_17175 [thiS] -> AI20_17180 [thiF]

Genes:
AI20_10315: cysteine desulfurase [K04487; EC 2.8.1.7]
AI20_18840: sulfurtransferase TusA [K04085; EC 2.8.1.-]
AI20_10715: SirA family protein [K04085; EC 2.8.1.-]
AI20_20930: sulfur relay protein TusB [K07237]
AI20_20925: sulfur relay protein TusC/DsrF [K07236]
AI20_20920: sulfur relay protein TusD [K07235; EC 2.8.1.-]
AI20_06075: sulfur relay protein TusE [K11179; EC 2.8.1.-]
mnmA (AI20_12055): tRNA(5-methylaminomethyl-2-thiouridylate)-methyltransferase [K00566; EC 2.8.1.13]
AI20_11195: molybdenum cofactor biosynthesis protein MoaE [K03635; EC 2.8.1.12]
moaA (AI20_11250): cyclic pyranopterin phosphate synthase MoaA [K03639; EC 4.1.99.22]
AI20_11200: molybdopterin synthase small subunit [K03636]
AI20_01975: thiosulfate sulfurtransferase [K21028; EC 2.8.1.11]
AI20_11170: molybdopterin-synthase adenylyltransferase [K21029; EC 2.7.7.80]
moaC (AI20_11205): cyclic pyranopterin monophosphate synthase accessory protein [K03637; EC 4.6.1.17]
AI20_02425: molybdopterin adenylyltransferase [K03831; EC 2.7.7.75]
AI20_11210: molybdenum cofactor biosynthesis protein [K03638; EC 2.7.7.75]
AI20_10565: tRNA s(4)U8 sulfurtransferase [K03151; EC 2.8.1.4]
AI20_17175: thiamine biosynthesis protein ThiS [K03154]
AI20_17180: molybdopterin-synthase adenylyltransferase [K03148; EC 2.7.7.73]
